One subsystem of AGORA2 Romboutsia nov ERR1022465, a genome-scale metabolic model of Romboutsia nov ERR1022465, version 2.01: 5 reactions and 11 genes.

- 2-Demethylmenaquinol 8 + Fumarate → 2-Demethylmenaquinone 8 + Succinate in the cytosol. fumarate reductase (EC 1.3.99.1), no gene assigned.
- Fumarate + Ubiquinol-8 → Ubiquinone-8 + Succinate in the cytosol. fumarate reductase (EC 1.3.99.1), no gene assigned.
- Fumarate + H2O ⇌ L-malate in the cytosol. Fumarase (EC 4.2.1.2), encoded by ERR1022465.contigs.RAST.CDS.231 or ERR1022465.contigs.RAST.CDS.232.
- CO2 + Reduced ferredoxin + Succinyl-CoA ⇌ 2-Oxoglutarate + CoA + Oxidized ferredoxin + H+ in the cytosol. 2-oxoglutarate synthase (rev) (EC 1.2.7.3), encoded by (ERR1022465.contigs.RAST.CDS.574 or ERR1022465.contigs.RAST.CDS.3057) or (ERR1022465.contigs.RAST.CDS.576 or ERR1022465.contigs.RAST.CDS.3055) or (ERR1022465.contigs.RAST.CDS.575 or ERR1022465.contigs.RAST.CDS.3056) or (ERR1022465.contigs.RAST.CDS.3058 or ERR1022465.contigs.RAST.CDS.573).
- ATP + Oxaloacetate ⇌ ADP + CO2 + Phosphoenolpyruvate in the cytosol. phosphoenolpyruvate carboxykinase (EC 4.1.1.49), encoded by ERR1022465.contigs.RAST.CDS.1314.

Subsystem: Citric acid cycle